Pathway: Biosynthesis of nucleotide sugars - Kerstersia gyiorum
KEGG pathway kgy01250
Organism: Kerstersia gyiorum (Prokaryotes > Bacteria > Betaproteobacteria > Kerstersia)
The steps and any description are KEGG's general ones. This genome's genes are matched to them by orthology.
Class: Pathway map

UDP-MurNAc biosynthesis, Fru-6P => UDP-MurNAc (module M00995, complete in this genome):
1) D-Fructose 6-phosphate => D-Glucosamine 6-phosphate. L-Glutamine + D-Fructose 6-phosphate <=> L-Glutamate + D-Glucosamine 6-phosphate (R00768, EC 2.6.1.16). Catalysed by glutamine---fructose-6-phosphate transaminase (isomerizing): glmS (EHF36_16580).
2) D-Glucosamine 6-phosphate => alpha-D-Glucosamine 1-phosphate. alpha-D-Glucosamine 1-phosphate <=> D-Glucosamine 6-phosphate (R02060, EC 5.4.2.10). Catalysed by phosphoglucosamine mutase: EHF36_11670.
3) alpha-D-Glucosamine 1-phosphate => N-Acetyl-alpha-D-glucosamine 1-phosphate. Acetyl-CoA + alpha-D-Glucosamine 1-phosphate <=> CoA + N-Acetyl-alpha-D-glucosamine 1-phosphate (R05332, EC 2.3.1.157). Catalysed by bifunctional UDP-N-acetylglucosamine pyrophosphorylase / glucosamine-1-phosphate N-acetyltransferase: glmU (EHF36_16620).
4) N-Acetyl-alpha-D-glucosamine 1-phosphate => UDP-N-acetyl-alpha-D-glucosamine. UTP + N-Acetyl-alpha-D-glucosamine 1-phosphate <=> Diphosphate + UDP-N-acetyl-alpha-D-glucosamine (R00416, EC 2.7.7.23). Catalysed by bifunctional UDP-N-acetylglucosamine pyrophosphorylase / glucosamine-1-phosphate N-acetyltransferase: glmU.
5) UDP-N-acetyl-alpha-D-glucosamine => UDP-N-acetyl-3-(1-carboxyvinyl)-D-glucosamine. Phosphoenolpyruvate + UDP-N-acetyl-alpha-D-glucosamine <=> UDP-N-acetyl-3-(1-carboxyvinyl)-D-glucosamine + Orthophosphate (R00660, EC 2.5.1.7). Catalysed by UDP-N-acetylglucosamine 1-carboxyvinyltransferase: murA (EHF36_16745).
6) UDP-N-acetyl-3-(1-carboxyvinyl)-D-glucosamine => UDP-N-acetylmuramate. UDP-N-acetylmuramate + NAD+ <=> UDP-N-acetyl-3-(1-carboxyvinyl)-D-glucosamine + NADH + H+ (R03191, EC 1.3.1.98). Catalysed by UDP-N-acetylmuramate dehydrogenase: EHF36_04740. Alternatively: UDP-N-acetylmuramate + NADP+ <=> UDP-N-acetyl-3-(1-carboxyvinyl)-D-glucosamine + NADPH + H+ (R03192, EC 1.3.1.98). Catalysed by UDP-N-acetylmuramate dehydrogenase: EHF36_04740.

CMP-KDO biosynthesis, ribulose-5P => CMP-KDO (module M00063, complete in this genome):
1) D-Ribulose 5-phosphate => D-Arabinose 5-phosphate. D-Arabinose 5-phosphate <=> D-Ribulose 5-phosphate (R01530, EC 5.3.1.13). Catalysed by arabinose-5-phosphate isomerase: EHF36_01470.
2) D-Arabinose 5-phosphate => 3-Deoxy-D-manno-octulosonate 8-phosphate. 3-Deoxy-D-manno-octulosonate 8-phosphate + Orthophosphate <=> Phosphoenolpyruvate + D-Arabinose 5-phosphate + H2O (R03254, EC 2.5.1.55). Catalysed by 2-dehydro-3-deoxyphosphooctonate aldolase (KDO 8-P synthase): EHF36_13065.
3) 3-Deoxy-D-manno-octulosonate 8-phosphate => 3-Deoxy-D-manno-octulosonate. 3-Deoxy-D-manno-octulosonate 8-phosphate + H2O <=> 3-Deoxy-D-manno-octulosonate + Orthophosphate (R03350, EC 3.1.3.45). Catalysed by 3-deoxy-D-manno-octulosonate 8-phosphate phosphatase (KDO 8-P phosphatase): EHF36_01465.
4) 3-Deoxy-D-manno-octulosonate => CMP-3-deoxy-D-manno-octulosonate. CTP + 3-Deoxy-D-manno-octulosonate <=> Diphosphate + CMP-3-deoxy-D-manno-octulosonate (R03351, EC 2.7.7.38). Catalysed by 3-deoxy-manno-octulosonate cytidylyltransferase (CMP-KDO synthetase): kdsB (EHF36_13060).

dTDP-L-Rha biosynthesis, Glc-1P => dTDP-L-Rha (module M00793, complete in this genome):
1) D-Glucose 1-phosphate => dTDP-glucose. dTTP + D-Glucose 1-phosphate <=> Diphosphate + dTDP-glucose (R02328, EC 2.7.7.24). Catalysed by glucose-1-phosphate thymidylyltransferase: rfbA (EHF36_06635).
2) dTDP-glucose => dTDP-4-oxo-6-deoxy-D-glucose. dTDP-glucose <=> dTDP-4-oxo-6-deoxy-D-glucose + H2O (R06513, EC 4.2.1.46). Catalysed by dTDP-glucose 4,6-dehydratase: rfbB (EHF36_06645).
3) dTDP-4-oxo-6-deoxy-D-glucose <=> dTDP-4-dehydro-beta-L-rhamnose (R06514, EC 5.1.3.13). Catalysed by dTDP-4-dehydrorhamnose 3,5-epimerase: rfbC (EHF36_06630).
4) dTDP-4-dehydro-beta-L-rhamnose => dTDP-L-rhamnose. dTDP-L-rhamnose + NADP+ <=> dTDP-4-dehydro-beta-L-rhamnose + NADPH + H+ (R02777, EC 1.1.1.133). Catalysed by dTDP-4-dehydrorhamnose reductase: rfbD (EHF36_06640).

UDP-GalNAcA biosynthesis, UDP-GlcNAc => UDP-GalNAcA (module M01036, complete in this genome):
1) UDP-N-acetyl-alpha-D-glucosamine => UDP-N-acetyl-2-amino-2-deoxy-D-glucuronate. UDP-N-acetyl-alpha-D-glucosamine + 2 NAD+ + H2O <=> UDP-N-acetyl-2-amino-2-deoxy-D-glucuronate + 2 NADH + 2 H+ (R00421, EC 1.1.1.136). Catalysed by UDP-N-acetyl-D-glucosamine/UDP-N-acetyl-D-galactosamine dehydrogenase: tviB (EHF36_09445), tviB (EHF36_14555).
2) UDP-N-acetyl-2-amino-2-deoxy-D-glucuronate <=> UDP-N-acetyl-D-galactosaminuronic acid (R08706, EC 5.1.3.45). Catalysed by UDP-N-acetylglucosamine/UDP-N-acetyl-alpha-D-glucosaminouronate 4-epimerase: tviC (EHF36_14550).
3) From the substrate of step 1: UDP-N-acetyl-alpha-D-glucosamine <=> UDP-N-acetyl-D-galactosamine (R00418, EC 5.1.3.7). Catalysed by UDP-N-acetylglucosamine/UDP-N-acetyl-alpha-D-glucosaminouronate 4-epimerase: tviC.
4) UDP-N-acetyl-D-galactosamine => UDP-N-acetyl-D-galactosaminuronic acid. UDP-N-acetyl-D-galactosamine + 2 NAD+ + H2O <=> UDP-N-acetyl-D-galactosaminuronic acid + 2 NADH + 2 H+ (R06894, EC 1.1.1.-). Catalysed by UDP-N-acetyl-D-glucosamine/UDP-N-acetyl-D-galactosamine dehydrogenase: tviB.

UDP-MurNAc biosynthesis, anhMurNAc => UDP-MurNAc (module M00996, complete in this genome):
1) 1,6-Anhydro-N-acetyl-beta-muramate => N-Acetylmuramic acid 6-phosphate. ATP + 1,6-Anhydro-N-acetyl-beta-muramate + H2O <=> ADP + N-Acetylmuramic acid 6-phosphate (R12755, EC 2.7.1.170). Catalysed by anhydro-N-acetylmuramic acid kinase: EHF36_01030.
2) N-Acetylmuramic acid 6-phosphate => N-Acetylmuramate. N-Acetylmuramic acid 6-phosphate + H2O <=> N-Acetylmuramate + Orthophosphate (R11785, EC 3.1.3.105). Catalysed by N-acetyl-D-muramate 6-phosphate phosphatase: EHF36_12670.
3) N-Acetylmuramate => N-Acetylmuramic acid alpha-1-phosphate. N-Acetylmuramate + ATP <=> N-Acetylmuramic acid alpha-1-phosphate + ADP (R11024, EC 2.7.1.221). Catalysed by N-acetylmuramate 1-kinase: EHF36_06340.
4) N-Acetylmuramic acid alpha-1-phosphate => UDP-N-acetylmuramate. N-Acetylmuramic acid alpha-1-phosphate + UTP <=> UDP-N-acetylmuramate + Diphosphate (R11025, EC 2.7.7.99). Catalysed by N-acetyl-alpha-D-muramate 1-phosphate uridylyltransferase: EHF36_06335.

ADP-LDmanHep biosynthesis, sedoheptulose-7P => ADP-LDmanHep (module M00064, partly present):
1) Sedoheptulose 7-phosphate <=> D-glycero-beta-D-manno-Heptose 7-phosphate (R05645, EC 5.3.1.28). Catalysed by D-sedoheptulose 7-phosphate isomerase: EHF36_01360.
2) D-glycero-beta-D-manno-Heptose 7-phosphate => D-glycero-beta-D-manno-Heptose 1,7-bisphosphate. ATP + D-glycero-beta-D-manno-Heptose 7-phosphate <=> ADP + D-glycero-beta-D-manno-Heptose 1,7-bisphosphate (R05646, EC 2.7.1.167). Catalysed by D-glycero-beta-D-manno-heptose-7-phosphate kinase: rfaE1 (EHF36_13105).
3) D-glycero-beta-D-manno-Heptose 1,7-bisphosphate => D-glycero-beta-D-manno-Heptose 1-phosphate. D-glycero-beta-D-manno-Heptose 1,7-bisphosphate + H2O <=> D-glycero-beta-D-manno-Heptose 1-phosphate + Orthophosphate (R05647, EC 3.1.3.82). Catalysed by D-glycero-D-manno-heptose 1,7-bisphosphate phosphatase: EHF36_06375.
4) D-glycero-beta-D-manno-Heptose 1-phosphate => ADP-D-glycero-beta-D-manno-heptose. ATP + D-glycero-beta-D-manno-Heptose 1-phosphate <=> Diphosphate + ADP-D-glycero-beta-D-manno-heptose (R05644, EC 2.7.7.70). Catalysed by D-glycero-beta-D-manno-heptose 1-phosphate adenylyltransferase: rfaE2 (EHF36_15320).
5) ADP-D-glycero-beta-D-manno-heptose => ADP-L-glycero-beta-D-manno-heptose. Reaction R05176. No gene is listed for this step.

UDP-Glc biosynthesis, Glc => UDP-Glc (module M00549, partly present):
1) alpha-D-Glucose => alpha-D-Glucose 6-phosphate. Reaction R01786 or R02189. No gene is listed for this step.
2) alpha-D-Glucose 6-phosphate => D-Glucose 1-phosphate. D-Glucose 1-phosphate <=> alpha-D-Glucose 6-phosphate (R00959, EC 5.4.2.2). Catalysed by phosphomannomutase / phosphoglucomutase: EHF36_03110.
3) D-Glucose 1-phosphate => UDP-glucose. UTP + D-Glucose 1-phosphate <=> Diphosphate + UDP-glucose (R00289, EC 2.7.7.9). Catalysed by UTP--glucose-1-phosphate uridylyltransferase: galU (EHF36_09360).

GDP-DDmanHep biosynthesis, sedoheptulose-7P => GDP-DDmanHep (module M01028, partly present):
1) Sedoheptulose 7-phosphate <=> D-glycero-alpha-D-manno-Heptose 7-phosphate (R09769, EC 5.3.1.28). Catalysed by D-sedoheptulose 7-phosphate isomerase: EHF36_01360.
2) D-glycero-alpha-D-manno-Heptose 7-phosphate => D-glycero-alpha-D-manno-Heptose 1,7-bisphosphate. Reaction R09770. No gene is listed for this step.
3) D-glycero-alpha-D-manno-Heptose 1,7-bisphosphate => D-glycero-alpha-D-manno-Heptose 1-phosphate. D-glycero-alpha-D-manno-Heptose 1,7-bisphosphate + H2O <=> D-glycero-alpha-D-manno-Heptose 1-phosphate + Orthophosphate (R09771, EC 3.1.3.83). Catalysed by D-glycero-D-manno-heptose 1,7-bisphosphate phosphatase: EHF36_06375.
4) D-glycero-alpha-D-manno-Heptose 1-phosphate => GDP-D-glycero-alpha-D-manno-heptose. Reaction R09772. No gene is listed for this step.

Further reactions:
- CDP-4-dehydro-6-deoxy-D-glucose => CDP-4-dehydro-3,6-dideoxy-D-glucose. CDP-4-dehydro-3,6-dideoxy-D-glucose + NAD+ + H2O <=> CDP-4-dehydro-6-deoxy-D-glucose + NADH + H+ (R03391, EC 1.17.1.1). Catalysed by CDP-4-dehydro-6-deoxyglucose reductase, E3: EHF36_10775.
- CDP-4-dehydro-6-deoxy-D-glucose => CDP-4-dehydro-3,6-dideoxy-D-glucose. CDP-4-dehydro-3,6-dideoxy-D-glucose + NADP+ + H2O <=> CDP-4-dehydro-6-deoxy-D-glucose + NADPH + H+ (R03392, EC 1.17.1.1). Catalysed by CDP-4-dehydro-6-deoxyglucose reductase, E3: EHF36_10775.
- D-Mannose 6-phosphate <=> D-Mannose 1-phosphate (R01818, EC 5.4.2.8). Catalysed by phosphomannomutase / phosphoglucomutase: EHF36_03110.
- UDP-glucose => UDP-glucuronate. UDP-glucose + H2O + 2 NAD+ <=> UDP-glucuronate + 2 NADH + 2 H+ (R00286, EC 1.1.1.22). Catalysed by UDPglucose 6-dehydrogenase: EHF36_09355, EHF36_17285.
- UDP-glucose <=> UDP-alpha-D-galactose (R00291, EC 5.1.3.2). Catalysed by UDP-glucose 4-epimerase: EHF36_16090.
- N-Acetyl-D-glucosamine => N-Acetyl-alpha-D-glucosamine 1-phosphate. N-Acetyl-D-glucosamine + ATP <=> N-Acetyl-alpha-D-glucosamine 1-phosphate + ADP (R08968, EC 2.7.1.162, 2.7.1.-). Catalysed by N-acetylmuramate 1-kinase: EHF36_06340.

Modules complete in this genome:
- CMP-KDO biosynthesis, ribulose-5P => CMP-KDO (M00063)
- dTDP-L-Rha biosynthesis, Glc-1P => dTDP-L-Rha (M00793)
- UDP-GlcNAc biosynthesis, prokaryotes, Fru-6P => UDP-GlcNAc (M00909)
- UDP-MurNAc biosynthesis, Fru-6P => UDP-MurNAc (M00995)
- UDP-GalNAcA biosynthesis, UDP-GlcNAc => UDP-GalNAcA (M01036)
- UDP-MurNAc biosynthesis, anhMurNAc => UDP-MurNAc (M00996)
